# Carbon metabolism - Marinarcus sediminis PCE-1
KEGG pathway mseq01200
Organism: Marinarcus sediminis PCE-1
The steps and any description are KEGG's general ones. This genome's genes are matched to them by orthology.
Only part of this genome's gene assignments is listed here.
Class: Pathway map

Carbon metabolism is the most basic aspect of life. This map presents an overall view of central carbon metabolism, where the number of carbons is shown for each compound denoted by a circle, excluding a cofactor (CoA, CoM, THF, or THMPT) that is replaced by an asterisk. The map contains carbon utilization pathways of glycolysis (map00010), pentose phosphate pathway (map00030), and citrate cycle (map00020), and six known carbon fixation pathways (map00710 and map00720) as well as some pathways of methane metabolism (map00680). The six carbon fixation pathways are: (1) reductive pentose phosphate cycle (Calvin cycle) in plants and cyanobacteria that perform oxygenic photosynthesis, (2) reductive citrate cycle in photosynthetic green sulfur bacteria and some chemolithoautotrophs, (3) 3-hydroxypropionate bi-cycle in photosynthetic green nonsulfur bacteria, two variants of 4-hydroxybutyrate pathways in Crenarchaeota called (4) hydroxypropionate-hydroxybutyrate cycle and (5) dicarboxylate-hydroxybutyrate cycle, and (6) reductive acetyl-CoA pathway in methanogenic bacteria.

## Reactions
* Fumarate <=> (S)-Malate. (S)-Malate <=> Fumarate + H2O (R01082, EC 4.2.1.2). Catalysed by fumarate hydratase, class II: fumC (ACNI3C_12070).
* Succinate <=> Succinyl-CoA. ATP + Succinate + CoA <=> ADP + Orthophosphate + Succinyl-CoA (R00405, EC 6.2.1.5). Catalysed by succinyl-CoA synthetase alpha subunit: sucD (ACNI3C_11210).
* Glycine => Ammonia. Glycine + Tetrahydrofolate + NAD+ <=> 5,10-Methylenetetrahydrofolate + Ammonia + CO2 + NADH + H+ (R01221, EC 1.4.1.27). Catalysed by dihydrolipoyl dehydrogenase: lpdA (ACNI3C_11070).
* Dihydrolipoylprotein => Lipoylprotein. Dihydrolipoylprotein + NAD+ <=> Lipoylprotein + NADH + H+ (R03815, EC 1.8.1.4). Catalysed by dihydrolipoyl dehydrogenase: lpdA.
* Pyruvate => Acetyl-CoA. Pyruvate + CoA + NAD+ <=> Acetyl-CoA + CO2 + NADH + H+ (R00209, EC 1.2.1.104). Catalysed by dihydrolipoyl dehydrogenase: lpdA.
* 2-Oxoglutarate => Succinyl-CoA. 2-Oxoglutarate + CoA + NAD+ <=> Succinyl-CoA + CO2 + NADH + H+ (R08549, EC 1.2.1.105). Catalysed by dihydrolipoyl dehydrogenase: lpdA.
* L-Serine => Ammonia + Pyruvate. L-Serine <=> Pyruvate + Ammonia (R00220, EC 4.3.1.19). Catalysed by threonine dehydratase: ilvA (ACNI3C_02255).

## Other genes on the map
* prpB (ACNI3C_06290): methylisocitrate lyase [K03417; EC 4.1.3.30]
